S92_minglc_871_04-11-2021 (andreas-wagner-uzh/community-assembly-2022): Pentose phosphate pathway
Organism: an organism or community that the file does not name
6 reactions.
The model file names no subsystems; reactions are grouped by the subsystem or pathway that their identifiers have in BiGG, VMH, KEGG or MetaCyc, so a group may be only a fragment of its pathway.

- NADP + beta-D-Glucose 6-phosphate -> NADPH + H+ + 6pgl in the cytosol. beta-D-Glucose-6-phosphate:NADP+ 1-oxoreductase, no gene assigned.
- Formaldehyde + ru5p-D -> D-arabino-6-Phospho-hex-3-ulose in the cytosol. D-arabino-3-Hexulose 6-phosphate formaldehyde-lyase, no gene assigned.
- Glyceraldehyde3-phosphate + s7p -> ribose-5-phosphate + D-Xylulose5-phosphate in the cytosol. Sedoheptulose-7-phosphate:D-glyceraldehyde-3-phosphate, no gene assigned.
- Glyceraldehyde3-phosphate + s7p <-> D-Erythrose4-phosphate + 6-O-phosphonato-beta-D-fructofuranose in the cytosol. Sedoheptulose-7-phosphate:D-glyceraldehyde-3-phosphate, no gene assigned.
- O2 + beta-D-Glucose -> H2O2 + Gluconolactone in the cytosol. beta-D-Glucose:oxygen 1-oxidoreductase, no gene assigned.
- 2ddglcn <-> Pyruvate + glyald in the cytosol. 2-dehydro-3-deoxy-D-gluconate D-glyceraldehyde-lyase (pyruvate-forming), no gene assigned.